Cardiolipin Biosynthesis CL(a-15:0/18:0/22:0/i-22:0) (SMP0697252)

Organism: Rattus norvegicus
Category: Metabolite Pathway / Metabolic
Propagated by homology from SMP0239798

Description
Cardiolipin (CL) is an important component of the inner mitochondrial membrane where it constitutes about 20% of the total lipid composition. It is essential for the optimal function of numerous enzymes that are involved in mitochondrial energy metabolism (Wikipedia). Cardiolipin biosynthesis occurs mainly in the mitochondria, but there also exists an alternative synthesis route for CDP-diacylglycerol that takes place in the endoplasmic reticulum. This second route may supplement this pathway. All membrane-localized enzymes are coloured dark green in the image. First, dihydroxyacetone phosphate (or glycerone phosphate) from glycolysis is used by the cytosolic enzyme glycerol-3-phosphate dehydrogenase [NAD(+)] to synthesize sn-glycerol 3-phosphate. Second, the mitochondrial outer membrane enzyme glycerol-3-phosphate acyltransferase esterifies an acyl-group to the sn-1 position of sn-glycerol 3-phosphate to form 1-acyl-sn-glycerol 3-phosphate (lysophosphatidic acid or LPA). Third, the enzyme 1-acyl-sn-glycerol-3-phosphate acyltransferase converts LPA into phosphatidic acid (PA or 1,2-diacyl-sn-glycerol 3-phosphate) by esterifying an acyl-group to the sn-2 position of the glycerol backbone. PA is then transferred to the inner mitochondrial membrane to continue cardiolipin synthesis. Fourth, magnesium-dependent phosphatidate cytidylyltransferase catalyzes the conversion of PA into CDP-diacylglycerol. Fifth, CDP-diacylglycerol--glycerol-3-phosphate 3-phosphatidyltransferase synthesizes phosphatidylglycerophosphate (PGP). Sixth, phosphatidylglycerophosphatase and protein-tyrosine phosphatase dephosphorylates PGP to form phosphatidylglycerol (PG). Last, cardiolipin synthase catalyzes the synthesis of cardiolipin by transferring a phosphatidyl group from a second CDP-diacylglycerol to PG. It requires a divalent metal cation cofactor.

References
PMID 15057822, PMID 22673903, PMID 15489334, PMID 15632090